Pathway: Valine, leucine and isoleucine biosynthesis - Phocaeicola dorei HS1_L_3_B_079
KEGG pathway bdh00290
Organism: Phocaeicola dorei HS1_L_3_B_079 (Prokaryotes > Bacteria > Bacteroidota > Phocaeicola)
Derived from the reference map by orthology, which does not show that the pathway is active here.
Class: Metabolism > Amino acid metabolism

Valine/isoleucine biosynthesis, pyruvate => valine / 2-oxobutanoate => isoleucine (module M00019, complete in this genome)
1) Pyruvate => (S)-2-Acetolactate. (S)-2-Acetolactate + CO2 <=> 2 Pyruvate (R00226, EC 2.2.1.6). Catalysed by acetolactate synthase I/II/III large subunit: GV66_13630; acetolactate synthase I/III small subunit: GV66_13635.
2) (S)-2-Acetolactate <=> 3-Hydroxy-3-methyl-2-oxobutanoic acid (R05071, EC 1.1.1.86). Catalysed by ketol-acid reductoisomerase: GV66_13645.
3) 3-Hydroxy-3-methyl-2-oxobutanoic acid <=> (R)-2,3-Dihydroxy-3-methylbutanoate. (R)-2,3-Dihydroxy-3-methylbutanoate + NADP+ <=> 3-Hydroxy-3-methyl-2-oxobutanoic acid + NADPH + H+ (R04440, EC 1.1.1.86). Catalysed by ketol-acid reductoisomerase: GV66_13645.
Alternative to steps 2-3: (S)-2-Acetolactate => (R)-2,3-Dihydroxy-3-methylbutanoate. (R)-2,3-Dihydroxy-3-methylbutanoate + NADP+ <=> (S)-2-Acetolactate + NADPH + H+ (R04439, EC 1.1.1.86). Catalysed by ketol-acid reductoisomerase: GV66_13645.
4) (R)-2,3-Dihydroxy-3-methylbutanoate => 3-Methyl-2-oxobutanoic acid. (R)-2,3-Dihydroxy-3-methylbutanoate <=> 3-Methyl-2-oxobutanoic acid + H2O (R04441, EC 4.2.1.9). Catalysed by dihydroxy-acid dehydratase: GV66_13625.
5) 3-Methyl-2-oxobutanoic acid => L-Valine. L-Valine + 2-Oxoglutarate <=> 3-Methyl-2-oxobutanoic acid + L-Glutamate (R01214, EC 2.6.1.42). Catalysed by branched-chain amino acid aminotransferase: GV66_01505.
6) New starting compound: 2-Oxobutanoate => (S)-2-Aceto-2-hydroxybutanoate. Pyruvate + 2-Oxobutanoate <=> (S)-2-Aceto-2-hydroxybutanoate + CO2 (R08648, EC 2.2.1.6). Catalysed by acetolactate synthase I/II/III large subunit: GV66_13630; acetolactate synthase I/III small subunit: GV66_13635.
7) (S)-2-Aceto-2-hydroxybutanoate <=> (R)-3-Hydroxy-3-methyl-2-oxopentanoate (R05069, EC 1.1.1.86). Catalysed by ketol-acid reductoisomerase: GV66_13645.
8) (R)-3-Hydroxy-3-methyl-2-oxopentanoate <=> (R)-2,3-Dihydroxy-3-methylpentanoate. (R)-2,3-Dihydroxy-3-methylpentanoate + NADP+ <=> (R)-3-Hydroxy-3-methyl-2-oxopentanoate + NADPH + H+ (R05068, EC 1.1.1.86). Catalysed by ketol-acid reductoisomerase: GV66_13645.
9) (R)-2,3-Dihydroxy-3-methylpentanoate => (S)-3-Methyl-2-oxopentanoic acid. (R)-2,3-Dihydroxy-3-methylpentanoate <=> (S)-3-Methyl-2-oxopentanoic acid + H2O (R05070, EC 4.2.1.9). Catalysed by dihydroxy-acid dehydratase: GV66_13625.
10) (S)-3-Methyl-2-oxopentanoic acid => L-Isoleucine. L-Isoleucine + 2-Oxoglutarate <=> (S)-3-Methyl-2-oxopentanoic acid + L-Glutamate (R02199, EC 2.6.1.42). Catalysed by branched-chain amino acid aminotransferase: GV66_01505.

Isoleucine biosynthesis, pyruvate => 2-oxobutanoate (module M00535, complete in this genome)
1) Pyruvate => (R)-2-Methylmalate. Acetyl-CoA + Pyruvate + H2O <=> (R)-2-Methylmalate + CoA (R07399, EC 2.3.3.21). Catalysed by (R)-citramalate synthase: GV66_10350.
2) (R)-2-Methylmalate => 2-Methylmaleate. (R)-2-Methylmalate <=> 2-Methylmaleate + H2O (R03896, EC 4.2.1.35). Catalysed by 3-isopropylmalate/(R)-2-methylmalate dehydratase large subunit: GV66_10340; 3-isopropylmalate/(R)-2-methylmalate dehydratase small subunit: GV66_10345.
3) 2-Methylmaleate => D-erythro-3-Methylmalate. 2-Methylmaleate + H2O <=> D-erythro-3-Methylmalate (R03898, EC 4.2.1.35). Catalysed by 3-isopropylmalate/(R)-2-methylmalate dehydratase large subunit: GV66_10340; 3-isopropylmalate/(R)-2-methylmalate dehydratase small subunit: GV66_10345.
4) D-erythro-3-Methylmalate => 2-Oxobutanoate. 2-Oxobutanoate + CO2 + NADH + H+ <=> D-erythro-3-Methylmalate + NAD+ (R00994, EC 1.1.1.85). Catalysed by 3-isopropylmalate dehydrogenase: GV66_10355.

Leucine biosynthesis, 2-oxoisovalerate => 2-oxoisocaproate (module M00432, complete in this genome)
1) 3-Methyl-2-oxobutanoic acid + Acetyl-CoA => alpha-Isopropylmalate. alpha-Isopropylmalate + CoA <=> Acetyl-CoA + 3-Methyl-2-oxobutanoic acid + H2O (R01213, EC 2.3.3.13). Catalysed by 2-isopropylmalate synthase: GV66_10335.
2) alpha-Isopropylmalate <=> (2R,3S)-3-Isopropylmalate. alpha-Isopropylmalate <=> 2-Isopropylmaleate + H2O (R03968, EC 4.2.1.33). Catalysed by 3-isopropylmalate/(R)-2-methylmalate dehydratase large subunit: GV66_10340; 3-isopropylmalate/(R)-2-methylmalate dehydratase small subunit: GV66_10345. Then: (2R,3S)-3-Isopropylmalate <=> 2-Isopropylmaleate + H2O (R04001, EC 4.2.1.33). Catalysed by 3-isopropylmalate/(R)-2-methylmalate dehydratase large subunit: GV66_10340; 3-isopropylmalate/(R)-2-methylmalate dehydratase small subunit: GV66_10345.
3) (2R,3S)-3-Isopropylmalate => 4-Methyl-2-oxopentanoate. (2R,3S)-3-Isopropylmalate + NAD+ <=> (2S)-2-Isopropyl-3-oxosuccinate + NADH + H+ (R04426, EC 1.1.1.85). Catalysed by 3-isopropylmalate dehydrogenase: GV66_10355. Then: 4-Methyl-2-oxopentanoate + CO2 <=> (2S)-2-Isopropyl-3-oxosuccinate (R01652). Non-enzymatic.

Further reactions
L-Threonine => 2-Oxobutanoate. L-Threonine <=> 2-Oxobutanoate + Ammonia (R00996, EC 4.3.1.19). Catalysed by threonine dehydratase: GV66_20725.
L-Leucine <=> 4-Methyl-2-oxopentanoate. L-Leucine + 2-Oxoglutarate <=> 4-Methyl-2-oxopentanoate + L-Glutamate (R01090, EC 2.6.1.42). Catalysed by branched-chain amino acid aminotransferase: GV66_01505.

Modules complete in this genome
Valine/isoleucine biosynthesis, pyruvate => valine / 2-oxobutanoate => isoleucine (M00019)
Isoleucine biosynthesis, pyruvate => 2-oxobutanoate (M00535)
Isoleucine biosynthesis, threonine => 2-oxobutanoate => isoleucine (M00570)
Leucine biosynthesis, 2-oxoisovalerate => 2-oxoisocaproate (M00432)
